EMBL GEMs Acholeplasma axanthum ATCC 25176: Exchange and demand reactions
Organism: Acholeplasma axanthum ATCC 25176
98 reactions.

Boundary reactions, extracellular space, both ways: D-Glucose; H2O; Meso-2,6-Diaminoheptanedioate; H+; 2-Phosphoglycolate; L-Leucine; 4-Aminobenzoate; Chloride; Dextrin; L Arabinitol; 4-Aminobutanoate; Acetaldehyde; Acetate; Phosphate; Riboflavin; Ammonium; Aminoimidazole-riboside; L-Asparagine; L-Serine; L-Threonine; L-Arginine; Maltose; Maltotriose; Starch n=1200 repeat units (300 repeat units amylose, 900 repeat units amylopectin, corresponds to potatoe starch); Amylose (n=300 repeat units, alpha-1,4-glc); N-Acetyl-D-glucosamine(anhydrous)N-Acetylmuramic acid; D Arabinose; Fe3+; L-Lysine; Ornithine; Potassium; Benzoate; Calcium; 1,5-Diaminopentane; Magnesium; Mn2+; Co2+; Zinc; Formate; CO2; Coenzyme A; Cytosine; Cu2+; O2; L-Glutamate; Dimethyl sulfide; Dimethyl sulfoxide; Ethanolamine; Fe2+; Enterochelin; Fe-enterobactin; Folate; Fumarate; Glycerophosphoglycerol; D-Galactose; Galactitol; Reduced glutathione; D-Glucuronate; Beta-1,3/1,4-glucan (Barley, n=6, Glc beta1->3,4 Glc); Beta-1,3/1,4-glucan (Barley, n=4, Glc beta1->3,4 Glc); Glycolate; Glycogen (n=1500 repeat units) (glc alpha 1,4/6 glc); Oxidized glutathione; Hydrogen peroxide; Guanine; Hydrogen sulfide; L-Histidine; 4-Hydroxyphenylacetate; Hypoxanthine; Indole 3 acetaldehyde; L-Isoleucine; Isethionate; Lactose; Laminaribiose; Laminarin (n=30 repeat units, beta -1,3 glc); Maltotetraose; Melibiose; L-Methionine; Undecaprenyl-diphospho-N-acetylmuramoyl-(N-acetylglucosamine)-L-ala-D-glu-meso-2,6-diaminopimeloyl-D-ala-D-ala; Undecaprenyl diphosphate; Nicotinate; Nicotinamide; Nitrite; Phthiocerol dimycocerosate A (Mtb); Putrescine; Pullulan (n=1200 repeat units, alpha-1,4 and alph-1,6 bounds); L-Valine; Raffinose; D-Ribose; Salmochelin-S4-Fe-III; Salmochelin-S4; Sucrose; Undecaprenyl phosphate; Uracil; Xylan (4 backbone units, 1 glcur side chain); Xylotriose; Xylobiose.
Boundary reactions, cytosol, leaves the system: 4-Hydroxy-benzyl alcohol.